Pentose and glucuronate interconversions in Blautia hydrogenotrophica DSM 10507
Subsystem of Blautia hydrogenotrophica DSM 10507 (danielriosgarza/hungerGamesModel), a genome-scale metabolic model of Blautia hydrogenotrophica DSM 10507. It holds 14 reactions and 17 genes.

1. arabinose-5-phosphate isomerase, EC 5.3.1.13
   D-ribulose 5-phosphate(2-) <=> D-Arabinose 5-phosphate  (cytoplasm)
   Genes: 476272.21.peg.173

2. L-arabinitol:NADP oxidoreductase
   L-arabinitol + Nicotinamide adenine dinucleotide phosphate <=> L-arabinose + proton + Nicotinamide adenine dinucleotide phosphate - reduced  (cytoplasm)
   Genes: 476272.21.peg.3315

3. L-arabinose isomerase, EC 5.3.1.4, 5.3.1.5
   L-arabinose <=> L-Ribulose  (cytoplasm)
   Genes: 476272.21.peg.45

4. altronate hydrolase, EC 4.2.1.7
   D-Altronate => 2-Dehydro-3-deoxy-D-gluconate + Water  (cytoplasm)
   Genes: 476272.21.peg.2736

5. 2-dehydro-3-deoxygluconokinase, EC 2.7.1.178, 2.7.1.45
   2-Dehydro-3-deoxy-D-gluconate + ATP => 2-Dehydro-3-deoxy-D-gluconate 6-phosphate + ADP + proton  (cytoplasm)
   Genes: 476272.21.peg.86 or 476272.21.peg.3173 or 476272.21.peg.3174

6. glucuronate isomerase (D-glucuronate), EC 5.3.1.12
   D-glucuronate <=> D-Fructuronate  (cytoplasm)
   Genes: 476272.21.peg.3165

7. Mannonate oxidoreductase, EC 1.1.1.57
   D-Mannonate + Nicotinamide adenine dinucleotide <=> D-Fructuronate + proton + Nicotinamide adenine dinucleotide - reduced  (cytoplasm)
   Genes: 476272.21.peg.3162

8. glucuronate isomerase (D-galacturonate), EC 5.3.1.12
   D-Galacturonate <=> D-Tagaturonate  (cytoplasm)
   Genes: 476272.21.peg.3165

9. tagaturonate reductase, EC 1.1.1.58
   D-Altronate + Nicotinamide adenine dinucleotide <=> proton + Nicotinamide adenine dinucleotide - reduced + D-Tagaturonate  (cytoplasm)
   Genes: 476272.21.peg.2735

10. D-mannonate hydrolyase, EC 4.2.1.8
   D-Mannonate => 2-Dehydro-3-deoxy-D-gluconate + Water  (cytoplasm)
   Genes: 476272.21.peg.3163

11. L-ribulose-5-phosphate 3-epimerase
   L-Ribulose 5-phosphate <=> L-Xylulose 5-phosphate  (cytoplasm)
   Genes: 476272.21.peg.709

12. L-ribulose-phosphate 4-epimerase, EC 5.1.3.4
   L-Ribulose 5-phosphate <=> D-xylulose 5-phosphate(2-)  (cytoplasm)
   Genes: 476272.21.peg.43

13. Rhamnulokinase
   ATP + L-xylulose <=> ADP + proton + L-Xylulose 1-phosphate  (cytoplasm)
   Genes: 476272.21.peg.170

14. UDPglucoseNAD+ oxidoreductase
   Water + 2 Nicotinamide adenine dinucleotide + UDPglucose <=> 3 proton + 2 Nicotinamide adenine dinucleotide - reduced + UDP-D-glucuronate  (cytoplasm)
   Genes: 476272.21.peg.3084 or 476272.21.peg.3104 or 476272.21.peg.3115

Genes: 476272.21.peg.173, 476272.21.peg.3315, 476272.21.peg.2736, 476272.21.peg.45, 476272.21.peg.86, 476272.21.peg.3173, 476272.21.peg.3174, 476272.21.peg.3165, 476272.21.peg.3162, 476272.21.peg.3163, 476272.21.peg.709, 476272.21.peg.43, 476272.21.peg.170, 476272.21.peg.2735, 476272.21.peg.3084, 476272.21.peg.3104, 476272.21.peg.3115